AGORA 1.03 Gemella sanguinis ATCC700632: Transport, extracellular
Organism: Gemella sanguinis ATCC700632
146 reactions and 78 genes.

1. meso-2,6-Diaminoheptanedioate transport via proton symport, reversible (26DAPt2r)
   meso-2,6-Diaminoheptanedioate [extracellular space] + proton [extracellular space] <-> meso-2,6-Diaminoheptanedioate [cytosol] + proton [cytosol]

2. 2-Oxobutanoate transport via proton symport, reversible (2OBUTt2r)
   2-Oxobutanoate [extracellular space] + proton [extracellular space] <-> 2-Oxobutanoate [cytosol] + proton [cytosol]

3. L-Dopa transport in via proton symport (34DHPHEt2)
   L-dopa [extracellular space] + proton [extracellular space] -> L-dopa [cytosol] + proton [cytosol]

4. 3-Methyl-2-oxopentanoate transport via proton symport reversible (3MOPt2r)
   3-methyl-2-oxopentanoate [extracellular space] + proton [extracellular space] <-> 3-methyl-2-oxopentanoate [cytosol] + proton [cytosol]

5. L-Dopa transport in via proton symport (5HTRPt2)
   5-hydroxy-L-tryptophan [extracellular space] + proton [extracellular space] -> 5-hydroxy-L-tryptophan [cytosol] + proton [cytosol]

6. Acetaldehyde Reversible Transport (ACALDt)
   acetaldehyde [extracellular space] <-> acetaldehyde [cytosol]

7. N-Acetyl-D-glucosamine transport via PEP:Pyr PTS (ACGApts)
   N-acetyl-D-glucosamine [extracellular space] + Phosphoenolpyruvate [cytosol] -> N-acetyl-D-glucosamine 6-phosphate(2-) [cytosol] + pyruvate [cytosol]
   Genes: g.241224.CDS.13 and g.241224.CDS.485 and unknown genes

8. R acetoin diffusion (ACTNdiff)
   (R)-Acetoin [extracellular space] <-> (R)-Acetoin [cytosol]

9. Acetate Reversible Transport via Proton Symport (ACt2r)
   acetate [extracellular space] + proton [extracellular space] <-> acetate [cytosol] + proton [cytosol]

10. adenine transport in via proton symport, reversible (ADEt2r)
   Adenine [extracellular space] + proton [extracellular space] <-> Adenine [cytosol] + proton [cytosol]

11. L-alanyl-L-aspartate transport via ABC system (ALAASPabc)
   L-alanyl-L-aspartate [extracellular space] + ATP [cytosol] + Water [cytosol] -> ADP [cytosol] + L-alanyl-L-aspartate [cytosol] + proton [cytosol] + hydrogenphosphate [cytosol]
   Genes: (g.241224.CDS.1068 or g.241224.CDS.1107) or g.241224.CDS.1070 or g.241224.CDS.1030 or (g.241224.CDS.1158 or g.241224.CDS.1082 or g.241224.CDS.1025 or g.241224.CDS.1458)

12. L-alanyl-L-glutamine transport via ABC system (ALAGLNabc)
   L-alanyl-L-glutamine [extracellular space] + ATP [cytosol] + Water [cytosol] -> ADP [cytosol] + L-alanyl-L-glutamine [cytosol] + proton [cytosol] + hydrogenphosphate [cytosol]
   Genes: (g.241224.CDS.1107 or g.241224.CDS.1068) or g.241224.CDS.1070 or g.241224.CDS.1030 or (g.241224.CDS.1025 or g.241224.CDS.1458 or g.241224.CDS.1158 or g.241224.CDS.1082)

13. L-alanyl-L-glutamate transport via ABC system (ALAGLUabc)
   L-alanyl-L-glutamate [extracellular space] + ATP [cytosol] + Water [cytosol] -> ADP [cytosol] + L-alanyl-L-glutamate [cytosol] + proton [cytosol] + hydrogenphosphate [cytosol]
   Genes: (g.241224.CDS.1107 or g.241224.CDS.1068) or g.241224.CDS.1070 or g.241224.CDS.1030 or (g.241224.CDS.1458 or g.241224.CDS.1025 or g.241224.CDS.1082 or g.241224.CDS.1158)

14. L-alanylglycine transport via ABC system (ALAGLYabc)
   L-alanylglycine [extracellular space] + ATP [cytosol] + Water [cytosol] -> ADP [cytosol] + L-alanylglycine [cytosol] + proton [cytosol] + hydrogenphosphate [cytosol]
   Genes: (g.241224.CDS.1068 or g.241224.CDS.1107) or g.241224.CDS.1070 or g.241224.CDS.1030 or (g.241224.CDS.1082 or g.241224.CDS.1158 or g.241224.CDS.1458 or g.241224.CDS.1025)

15. L-alanyl-L-histidine transport via ABC system (ALAHISabc)
   L-alanyl-L-histidine [extracellular space] + ATP [cytosol] + Water [cytosol] -> ADP [cytosol] + L-alanyl-L-histidine [cytosol] + proton [cytosol] + hydrogenphosphate [cytosol]
   Genes: (g.241224.CDS.1068 or g.241224.CDS.1107) or g.241224.CDS.1070 or g.241224.CDS.1030 or (g.241224.CDS.1025 or g.241224.CDS.1458 or g.241224.CDS.1158 or g.241224.CDS.1082)

16. L-alanyl-L-leucine transport via ABC system (ALALEUabc)
   L-alanyl-L-leucine [extracellular space] + ATP [cytosol] + Water [cytosol] -> ADP [cytosol] + L-alanyl-L-leucine [cytosol] + proton [cytosol] + hydrogenphosphate [cytosol]
   Genes: (g.241224.CDS.1068 or g.241224.CDS.1107) or g.241224.CDS.1070 or g.241224.CDS.1030 or (g.241224.CDS.1158 or g.241224.CDS.1082 or g.241224.CDS.1025 or g.241224.CDS.1458)

17. L-alanyl-L-threonine transport via ABC system (ALATHRabc)
   L-alanyl-L-threonine [extracellular space] + ATP [cytosol] + Water [cytosol] -> ADP [cytosol] + L-alanyl-L-threonine [cytosol] + proton [cytosol] + hydrogenphosphate [cytosol]
   Genes: (g.241224.CDS.1068 or g.241224.CDS.1107) or g.241224.CDS.1070 or g.241224.CDS.1030 or (g.241224.CDS.1025 or g.241224.CDS.1458 or g.241224.CDS.1158 or g.241224.CDS.1082)

18. L-Alanine Reversible Transport via Proton Symport (ALAt2r)
   L-alanine [extracellular space] + proton [extracellular space] <-> L-alanine [cytosol] + proton [cytosol]
   Genes: g.241224.CDS.1233

19. Allatoin transport in via proton symport (ALLTNt2r)
   Allantoin [extracellular space] + proton [extracellular space] <-> Allantoin [cytosol] + proton [cytosol]
   Genes: g.241224.CDS.1600

20. arbutin transport via PEP:Pyr PTS (ARBTpts)
   Arbutin [extracellular space] + Phosphoenolpyruvate [cytosol] -> Arbutin 6-phosphate [cytosol] + pyruvate [cytosol]
   Genes: g.241224.CDS.485 and unknown gene and g.241224.CDS.13 and unknown genes

21. L-arabinose transport via ABC system (ARBabc), EC 3.6.3.17
   L-arabinose [extracellular space] + ATP [cytosol] + Water [cytosol] -> ADP [cytosol] + L-arabinose [cytosol] + proton [cytosol] + hydrogenphosphate [cytosol]

22. L arginine transport in via proton symport (ARGt2)
   L-argininium(1+) [extracellular space] + proton [extracellular space] -> L-argininium(1+) [cytosol] + proton [cytosol]
   Genes: unknown gene

23. L-asparagine reversible transport via proton symport (ASNt2r)
   L-asparagine [extracellular space] + proton [extracellular space] <-> L-asparagine [cytosol] + proton [cytosol]

24. L-aspartate reversible transport via proton symport (ASPt2r)
   L-aspartate(1-) [extracellular space] + proton [extracellular space] <-> L-aspartate(1-) [cytosol] + proton [cytosol]

25. Calcium transport via proton antiport, irreversible (CAt4i)
   calcium(2+) [extracellular space] + proton [cytosol] -> calcium(2+) [cytosol] + proton [extracellular space]
   Genes: unknown gene

26. cadmium transport out via ABC system (CD2abc1), EC 3.6.3.3, 3.6.3.46
   ATP [cytosol] + Cadmium [cytosol] + Water [cytosol] -> ADP [cytosol] + Cadmium [extracellular space] + proton [cytosol] + hydrogenphosphate [cytosol]
   Genes: g.241224.CDS.1254 or g.241224.CDS.345

27. L-cysteinylglycine transport via ABC system (CGLYabc)
   ATP [cytosol] + L-cysteinylglycine [extracellular space] + Water [cytosol] -> ADP [cytosol] + L-cysteinylglycine [cytosol] + proton [cytosol] + hydrogenphosphate [cytosol]
   Genes: (g.241224.CDS.1107 or g.241224.CDS.1068) or g.241224.CDS.1070 or g.241224.CDS.1030 or (g.241224.CDS.1458 or g.241224.CDS.1025 or g.241224.CDS.1082 or g.241224.CDS.1158)

28. CO2 Transporter via Diffusion (CO2t)
   carbon dioxide [extracellular space] <-> carbon dioxide [cytosol]
   Genes: unknown gene

29. cobalt transport in/out via permease (no H+) (COBALTt5)
   Co2+ [cytosol] <-> Co2+ [extracellular space]
   Genes: g.241224.CDS.621

30. cytosine transport in via proton symport (CSNt2)
   cytosine [extracellular space] + proton [extracellular space] -> cytosine [cytosol] + proton [cytosol]
   Genes: g.241224.CDS.1600

31. L-cysteine reversible transport via proton symport (CYSt2r)
   L-cysteine [extracellular space] + proton [extracellular space] <-> L-cysteine [cytosol] + proton [cytosol]

32. Cytidine Transport in via Proton Symport, Reversible (CYTDt2r)
   Cytidine [extracellular space] + proton [extracellular space] <-> Cytidine [cytosol] + proton [cytosol]

33. deoxyadenosine transport in via proton symport reversible (DADNt2r)
   2-deoxyadenosine [extracellular space] + proton [extracellular space] <-> 2-deoxyadenosine [cytosol] + proton [cytosol]

34. D-Alanine Transport via Proton Symport (DALAt2r)
   D-alanine [extracellular space] + proton [extracellular space] <-> D-alanine [cytosol] + proton [cytosol]
   Genes: g.241224.CDS.1233

35. deoxycytidine transport in via proton symport reversible (DCYTt2r)
   Deoxycytidine [extracellular space] + proton [extracellular space] <-> Deoxycytidine [cytosol] + proton [cytosol]

36. Deoxyguanosine transport via proton symport reversible (DGSNt2r)
   Deoxyguanosine [extracellular space] + proton [extracellular space] <-> Deoxyguanosine [cytosol] + proton [cytosol]

37. Dopamine transport out via proton symport (DOPAt2)
   dopaminium(1+) [cytosol] + proton [cytosol] -> dopaminium(1+) [extracellular space] + proton [extracellular space]

38. D-Lactate Transport via Proton Symport (D_LACt2)
   proton [extracellular space] + (R)-lactate [extracellular space] <-> proton [cytosol] + (R)-lactate [cytosol]

39. Ethanol Reversible Transport (ETOHt)
   ethanol [extracellular space] <-> ethanol [cytosol]

40. iron (II) transport via ABC system (FE2abc)
   ATP [cytosol] + Fe2+ [extracellular space] + Water [cytosol] -> ADP [cytosol] + Fe2+ [cytosol] + proton [cytosol] + hydrogenphosphate [cytosol]

41. Fe2 NAD oxidoreductase (FE2DH)
   2 Fe2+ + proton + Nicotinamide adenine dinucleotide <-> 2 Fe3+ + Nicotinamide adenine dinucleotide - reduced  (cytosol)
   Genes: g.241224.CDS.1624

42. iron (III) transport via ABC system (FE3abc), EC 3.6.3.30
   ATP [cytosol] + Fe3+ [extracellular space] + Water [cytosol] -> ADP [cytosol] + Fe3+ [cytosol] + proton [cytosol] + hydrogenphosphate [cytosol]
   Genes: unknown gene

43. iron III transport (FE3t4)
   Fe3+ [extracellular space] -> Fe3+ [cytosol]
   Genes: g.241224.CDS.572 and g.241224.CDS.684

44. Folate transport via proton simport (FOLt)
   Folate [extracellular space] + proton [extracellular space] <-> Folate [cytosol] + proton [cytosol]
   Genes: unknown gene

45. formate transport in via proton symport (FORt2r)
   Formate [extracellular space] + proton [extracellular space] <-> Formate [cytosol] + proton [cytosol]

46. D-fructose transport via PEP:Pyr PTS (FRUpts)
   D-Fructose [extracellular space] + Phosphoenolpyruvate [cytosol] -> D-Fructose 1-phosphate [cytosol] + pyruvate [cytosol]
   Genes: g.241224.CDS.1429 and g.241224.CDS.1429 and g.241224.CDS.13 and g.241224.CDS.1429 and g.241224.CDS.485

47. Galactitol transport via PEP:Pyr PTS (GALTpts)
   galactitol [extracellular space] + Phosphoenolpyruvate [cytosol] -> Galactitol 1-phosphate [cytosol] + pyruvate [cytosol]
   Genes: unknown gene and g.241224.CDS.13 and g.241224.CDS.485 and unknown genes

48. D-glucosamine transport via PEP:Pyr PTS (GAMpts)
   D-Glucosamine [extracellular space] + Phosphoenolpyruvate [cytosol] -> D-Glucosamine 6-phosphate [cytosol] + pyruvate [cytosol]
   Genes: g.241224.CDS.13 and g.241224.CDS.485

49. Glycoaldehydye reversible transport (GCALDt)
   glycolaldehyde [extracellular space] <-> glycolaldehyde [cytosol]

50. D-gluconate transport via proton symport, reversible (GLCNt2r)
   D-gluconate [extracellular space] + proton [extracellular space] <-> D-gluconate [cytosol] + proton [cytosol]
   Genes: g.241224.CDS.1482

51. D-glucose transport via PEP:Pyr PTS (GLCpts)
   D-glucose [extracellular space] + Phosphoenolpyruvate [cytosol] -> D-Glucose 6-phosphate [cytosol] + pyruvate [cytosol]
   Genes: (g.241224.CDS.333 and g.241224.CDS.747 and g.241224.CDS.747) or (g.241224.CDS.485 and g.241224.CDS.747 and g.241224.CDS.13 and g.241224.CDS.747 and g.241224.CDS.333) or (g.241224.CDS.283 and g.241224.CDS.283)

52. L-glutamine transport via ABC system (GLNabc), EC 3.6.3.21
   ATP [cytosol] + L-glutamine [extracellular space] + Water [cytosol] -> ADP [cytosol] + L-glutamine [cytosol] + proton [cytosol] + hydrogenphosphate [cytosol]
   Genes: unknown genes and g.241224.CDS.1281

53. L-glutamine reversible transport via proton symport (GLNt2r)
   L-glutamine [extracellular space] + proton [extracellular space] <-> L-glutamine [cytosol] + proton [cytosol]

54. L-glutamate transport via proton symport, reversible (GLUt2r)
   L-glutamate(1-) [extracellular space] + proton [extracellular space] <-> L-glutamate(1-) [cytosol] + proton [cytosol]
   Genes: g.241224.CDS.1016

55. Glycyl-L-asparagine transport via ABC system (GLYASNabc)
   ATP [cytosol] + Glycyl-L-asparagine [extracellular space] + Water [cytosol] -> ADP [cytosol] + Glycyl-L-asparagine [cytosol] + proton [cytosol] + hydrogenphosphate [cytosol]
   Genes: (g.241224.CDS.1107 or g.241224.CDS.1068) or g.241224.CDS.1070 or g.241224.CDS.1030 or (g.241224.CDS.1158 or g.241224.CDS.1082 or g.241224.CDS.1025 or g.241224.CDS.1458)

56. Glycyl-L-aspartate transport via ABC system (GLYASPabc)
   ATP [cytosol] + Glycyl-L-aspartate [extracellular space] + Water [cytosol] -> ADP [cytosol] + Glycyl-L-aspartate [cytosol] + proton [cytosol] + hydrogenphosphate [cytosol]
   Genes: (g.241224.CDS.1068 or g.241224.CDS.1107) or g.241224.CDS.1070 or g.241224.CDS.1030 or (g.241224.CDS.1158 or g.241224.CDS.1082 or g.241224.CDS.1025 or g.241224.CDS.1458)

57. glycerol-3-phosphate transport in via proton symport (GLYC3Pt)
   Glycerol 3-phosphate [extracellular space] + proton [extracellular space] <-> Glycerol 3-phosphate [cytosol] + proton [cytosol]
   Genes: g.241224.CDS.1572

58. Gly-Cys ABC transporter (GLYCYSabc)
   ATP [cytosol] + Gly-Cys [extracellular space] + Water [cytosol] -> ADP [cytosol] + Gly-Cys [cytosol] + proton [cytosol] + hydrogenphosphate [cytosol]
   Genes: (g.241224.CDS.1107 or g.241224.CDS.1068) or g.241224.CDS.1070 or g.241224.CDS.1030 or (g.241224.CDS.1025 or g.241224.CDS.1458 or g.241224.CDS.1158 or g.241224.CDS.1082)

59. Glycerol Transport via Channel (GLYCt)
   Glycerol [cytosol] <-> Glycerol [extracellular space]
   Genes: g.241224.CDS.679

60. Glycyl-L-glutamine transport via ABC system (GLYGLNabc)
   ATP [cytosol] + Glycyl-L-glutamine [extracellular space] + Water [cytosol] -> ADP [cytosol] + Glycyl-L-glutamine [cytosol] + proton [cytosol] + hydrogenphosphate [cytosol]
   Genes: (g.241224.CDS.1068 or g.241224.CDS.1107) or g.241224.CDS.1070 or g.241224.CDS.1030 or (g.241224.CDS.1458 or g.241224.CDS.1025 or g.241224.CDS.1082 or g.241224.CDS.1158)

61. Glycyl-L-glutamate transport via ABC system (GLYGLUabc)
   ATP [cytosol] + Glycyl-L-glutamate [extracellular space] + Water [cytosol] -> ADP [cytosol] + Glycyl-L-glutamate [cytosol] + proton [cytosol] + hydrogenphosphate [cytosol]
   Genes: (g.241224.CDS.1068 or g.241224.CDS.1107) or g.241224.CDS.1070 or g.241224.CDS.1030 or (g.241224.CDS.1082 or g.241224.CDS.1158 or g.241224.CDS.1458 or g.241224.CDS.1025)

62. Transport of Glycylleucine by the Apical Pept1 Amino Acid Transporters (GLYLEUPEPT1tc)
   Glycylleucine [extracellular space] + proton [extracellular space] -> Glycylleucine [cytosol] + proton [cytosol]
   Genes: (g.241224.CDS.1107 or g.241224.CDS.1068) or g.241224.CDS.1070 or g.241224.CDS.1030 or (g.241224.CDS.1158 or g.241224.CDS.1082 or g.241224.CDS.1025 or g.241224.CDS.1458)

63. Glycyl-L-methionine transport via ABC system (GLYMETabc)
   ATP [cytosol] + Glycyl-L-methionine [extracellular space] + Water [cytosol] -> ADP [cytosol] + Glycyl-L-methionine [cytosol] + proton [cytosol] + hydrogenphosphate [cytosol]
   Genes: (g.241224.CDS.1107 or g.241224.CDS.1068) or g.241224.CDS.1070 or g.241224.CDS.1030 or (g.241224.CDS.1082 or g.241224.CDS.1158 or g.241224.CDS.1458 or g.241224.CDS.1025)

64. Glycyl-L-phenylalanine transport via ABC system (GLYPHEabc)
   ATP [cytosol] + Glycylphenylalanine [extracellular space] + Water [cytosol] -> ADP [cytosol] + Glycylphenylalanine [cytosol] + proton [cytosol] + hydrogenphosphate [cytosol]
   Genes: (g.241224.CDS.1107 or g.241224.CDS.1068) or g.241224.CDS.1070 or g.241224.CDS.1030 or (g.241224.CDS.1158 or g.241224.CDS.1082 or g.241224.CDS.1025 or g.241224.CDS.1458)

65. Glycyl-L-proline transport via ABC system (GLYPROabc)
   ATP [cytosol] + Glycylproline [extracellular space] + Water [cytosol] -> ADP [cytosol] + Glycylproline [cytosol] + proton [cytosol] + hydrogenphosphate [cytosol]
   Genes: (g.241224.CDS.1068 or g.241224.CDS.1107) or g.241224.CDS.1070 or g.241224.CDS.1030 or (g.241224.CDS.1458 or g.241224.CDS.1025 or g.241224.CDS.1082 or g.241224.CDS.1158)

66. Glycyl-L-tyrosine transport via ABC system (GLYTYRabc)
   ATP [cytosol] + Glycyl-L-tyrosine [extracellular space] + Water [cytosol] -> ADP [cytosol] + Glycyl-L-tyrosine [cytosol] + proton [cytosol] + hydrogenphosphate [cytosol]
   Genes: (g.241224.CDS.1107 or g.241224.CDS.1068) or g.241224.CDS.1070 or g.241224.CDS.1030 or (g.241224.CDS.1082 or g.241224.CDS.1158 or g.241224.CDS.1458 or g.241224.CDS.1025)

67. Glycine Reversible Transport via Proton Symport (GLYt2r)
   Glycine [extracellular space] + proton [extracellular space] <-> Glycine [cytosol] + proton [cytosol]

68. Transport of Guanine (GUAt)
   Guanine [extracellular space] <-> Guanine [cytosol]

69. guanine transport in via proton symport (GUAt2)
   Guanine [extracellular space] + proton [extracellular space] -> Guanine [cytosol] + proton [cytosol]

70. H2O Transport via Diffusion (H2Ot)
   Water [extracellular space] <-> Water [cytosol]
   Genes: unknown gene

71. Heme transport via ABC system (HEMEti), EC 3.6.3.41
   ATP [cytosol] + Water [cytosol] + Protoheme [extracellular space] -> ADP [cytosol] + proton [cytosol] + Protoheme [cytosol] + hydrogenphosphate [cytosol]
   Genes: unknown gene

72. Mercury (Hg+2) ABC transporter (HG2abc)
   ATP [cytosol] + Water [cytosol] + Hg2+ [cytosol] -> ADP [cytosol] + proton [cytosol] + Hg2+ [extracellular space] + hydrogenphosphate [cytosol]
   Genes: g.241224.CDS.1254 or g.241224.CDS.345

73. Histamine transport out via proton symport (HISTAt2)
   proton [cytosol] + histamium [cytosol] -> proton [extracellular space] + histamium [extracellular space]

74. L-histidine reversible transport via proton symport (HISt2r)
   proton [extracellular space] + L-histidine [extracellular space] <-> proton [cytosol] + L-histidine [cytosol]

75. Hypoxanthine transport irreversible (HYXNti)
   Hypoxanthine [extracellular space] -> Hypoxanthine [cytosol]
   Genes: g.241224.CDS.1410

76. L-isoleucine reversible transport via proton symport (ILEt2r)
   proton [extracellular space] + L-isoleucine [extracellular space] <-> proton [cytosol] + L-isoleucine [cytosol]
   Genes: g.241224.CDS.819 or g.241224.CDS.1605

77. Transport of Inosine (Diffusion) (INSt)
   Inosine [extracellular space] <-> Inosine [cytosol]

78. L-leucine reversible transport via proton symport (LEUt2r)
   proton [extracellular space] + L-leucine [extracellular space] <-> proton [cytosol] + L-leucine [cytosol]
   Genes: g.241224.CDS.819 or g.241224.CDS.1605

79. L-lysine reversible transport via proton symport (LYSt2r)
   proton [extracellular space] + L-lysinium(1+) [extracellular space] <-> proton [cytosol] + L-lysinium(1+) [cytosol]
   Genes: g.241224.CDS.690 or g.241224.CDS.1184

80. L-Lactate Reversible Transport via Proton Symport (L_LACt2r)
   proton [extracellular space] + (S)-lactate [extracellular space] <-> proton [cytosol] + (S)-lactate [cytosol]
   Genes: g.241224.CDS.259 or g.241224.CDS.296

81. Maltotriose transport via ABC system (MALTTRabc), EC 3.6.3
   ATP [cytosol] + Water [cytosol] + maltotriose [extracellular space] -> ADP [cytosol] + proton [cytosol] + maltotriose [cytosol] + hydrogenphosphate [cytosol]

82. maltose transport via PEP:Pyr PTS (MALTpts)
   Maltose [extracellular space] + Phosphoenolpyruvate [cytosol] -> Maltose 6-phosphate [cytosol] + pyruvate [cytosol]
   Genes: g.241224.CDS.283 and g.241224.CDS.13 and g.241224.CDS.485 and g.241224.CDS.283

83. D-mannose transport via PEP:Pyr PTS (MANpts)
   D-Mannose [extracellular space] + Phosphoenolpyruvate [cytosol] -> D-Mannose 6-phosphate [cytosol] + pyruvate [cytosol]
   Genes: g.241224.CDS.511 or (g.241224.CDS.165 and g.241224.CDS.165 and g.241224.CDS.485 and g.241224.CDS.925 and g.241224.CDS.13)

84. melibiose transport via ABC system (import) (MELIBabc)
   ATP [cytosol] + Water [cytosol] + Melibiose [extracellular space] -> ADP [cytosol] + proton [cytosol] + Melibiose [cytosol] + hydrogenphosphate [cytosol]

85. L-methionyl-L-alanine transport via ABC system (METALAabc)
   ATP [cytosol] + Water [cytosol] + L-methionyl-L-alanine [extracellular space] -> ADP [cytosol] + proton [cytosol] + L-methionyl-L-alanine [cytosol] + hydrogenphosphate [cytosol]
   Genes: (g.241224.CDS.1068 or g.241224.CDS.1107) or g.241224.CDS.1070 or g.241224.CDS.1030 or (g.241224.CDS.1458 or g.241224.CDS.1025 or g.241224.CDS.1082 or g.241224.CDS.1158)

86. D-methionine transport via ABC system (METDabc)
   ATP [cytosol] + Water [cytosol] + D-Methionine [extracellular space] -> ADP [cytosol] + proton [cytosol] + D-Methionine [cytosol] + hydrogenphosphate [cytosol]
   Genes: (g.241224.CDS.911 or g.241224.CDS.567 or g.241224.CDS.625) and (g.241224.CDS.407 or g.241224.CDS.788 or g.241224.CDS.923) and unknown gene

87. L-methionine S-oxide transport via ABC system (METSOX1abc)
   ATP [cytosol] + Water [cytosol] + L-Methionine Sulfoxide [extracellular space] -> ADP [cytosol] + proton [cytosol] + L-Methionine Sulfoxide [cytosol] + hydrogenphosphate [cytosol]
   Genes: (g.241224.CDS.407 or g.241224.CDS.788 or g.241224.CDS.923) and (g.241224.CDS.911 or g.241224.CDS.567 or g.241224.CDS.625) and unknown gene

88. L-methionine-S-oxide reductase, reversible (METSOXR1r)
   L-Methionine Sulfoxide + Reduced thioredoxin <-> Water + L-methionine + Oxidized thioredoxin  (cytosol)
   Genes: g.241224.CDS.274

89. L-methionine reversible transport via proton symport (METt2r)
   proton [extracellular space] + L-methionine [extracellular space] <-> proton [cytosol] + L-methionine [cytosol]

90. L-methionine R-oxide transport via ABC system (METSOX2abc)
   ATP [cytosol] + Water [cytosol] + L-methionine-R-sulfoxide [extracellular space] -> ADP [cytosol] + proton [cytosol] + L-methionine-R-sulfoxide [cytosol] + hydrogenphosphate [cytosol]
   Genes: unknown gene and (g.241224.CDS.923 or g.241224.CDS.788 or g.241224.CDS.407) and (g.241224.CDS.911 or g.241224.CDS.567 or g.241224.CDS.625)

91. L-methionine transport via ABC system (METabc)
   ATP [cytosol] + Water [cytosol] + L-methionine [extracellular space] -> ADP [cytosol] + proton [cytosol] + L-methionine [cytosol] + hydrogenphosphate [cytosol]
   Genes: (g.241224.CDS.567 or g.241224.CDS.625 or g.241224.CDS.911) and (g.241224.CDS.923 or g.241224.CDS.407 or g.241224.CDS.788) and unknown gene

92. Menaquinone Secretion/ Uptake (Menaquinone 8) (MK8t)
   Menaquinone 8 [cytosol] <-> Menaquinone 8 [extracellular space]

93. mannitol transport via PEP:Pyr PTS (MNLpts)
   D-Mannitol [extracellular space] + Phosphoenolpyruvate [cytosol] -> D-Mannitol 1-phosphate [cytosol] + pyruvate [cytosol]
   Genes: g.241224.CDS.938 and g.241224.CDS.13 and g.241224.CDS.304 and g.241224.CDS.485 and g.241224.CDS.304

94. manganese transport via ABC system (MNabc), EC 3.6.3.35
   ATP [cytosol] + Water [cytosol] + Mn2+ [extracellular space] -> ADP [cytosol] + proton [cytosol] + Mn2+ [cytosol] + hydrogenphosphate [cytosol]
   Genes: g.241224.CDS.664 and unknown gene and g.241224.CDS.495 and g.241224.CDS.465

95. manganese transport in via proton symport (MNt2)
   proton [extracellular space] + Mn2+ [extracellular space] -> proton [cytosol] + Mn2+ [cytosol]
   Genes: g.241224.CDS.1159

96. Nicotinic acid transport by proton symport reversible (NACt2r)
   proton [cytosol] + Nicotinate [cytosol] <-> proton [extracellular space] + Nicotinate [extracellular space]

97. Sodium Proton Antiporter (H:Na Is 1:1) (NAt3_1)
   proton [extracellular space] + Sodium [cytosol] <-> proton [cytosol] + Sodium [extracellular space]
   Genes: g.241224.CDS.692 or g.241224.CDS.477 or g.241224.CDS.117 or (g.241224.CDS.117 and unknown gene)

98. Transport of Ammonium ion (NH4tb)
   Ammonium [extracellular space] <-> Ammonium [cytosol]

99. O2 Transport (Diffusion) (O2t)
   O2 [extracellular space] <-> O2 [cytosol]
   Genes: unknown gene

100. Octadecanoate transport via proton symport (OCDCAt2)
   proton [extracellular space] + octadecanoate (n-C18:0) [extracellular space] -> proton [cytosol] + octadecanoate (n-C18:0) [cytosol]
   Genes: unknown gene

101. orntithine reversible transport in via proton symport (ORNt2r)
   proton [extracellular space] + Ornithine [extracellular space] <-> proton [cytosol] + Ornithine [cytosol]

102. Lead (Pb+2) ABC transporter (PBt)
   ATP [cytosol] + Water [cytosol] + Lead [cytosol] -> ADP [cytosol] + proton [cytosol] + Lead [extracellular space] + hydrogenphosphate [cytosol]
   Genes: g.241224.CDS.1254 or g.241224.CDS.345

103. L-phenylalanine reversible transport via proton symport (PHEt2r)
   proton [extracellular space] + L-phenylalanine [extracellular space] <-> proton [cytosol] + L-phenylalanine [cytosol]

104. phosphate transport via ABC system (PIabc), EC 3.6.3.27
   ATP [cytosol] + Water [cytosol] + hydrogenphosphate [extracellular space] -> ADP [cytosol] + proton [cytosol] + 2 hydrogenphosphate [cytosol]

105. PIt7ir
   3 Sodium [extracellular space] + hydrogenphosphate [extracellular space] -> 3 Sodium [cytosol] + hydrogenphosphate [cytosol]
   Genes: g.241224.CDS.128

106. Pantothenate sodium symporter (PNTOt4)
   Sodium [extracellular space] + (R)-Pantothenate [extracellular space] -> Sodium [cytosol] + (R)-Pantothenate [cytosol]
   Genes: g.241224.CDS.426

107. propionate transporter, irreversible (PPAt2)
   propionate [cytosol] -> propionate [extracellular space]

108. 3-phenylpropionate transport via proton symport, reversible (PPPNt2r)
   proton [extracellular space] + Phenylpropanoate [extracellular space] <-> proton [cytosol] + Phenylpropanoate [cytosol]
   Genes: g.241224.CDS.1294

109. L-Proline Reversible Transport via Proton Symport (PROt2r)
   proton [extracellular space] + L-proline [extracellular space] <-> proton [cytosol] + L-proline [cytosol]

110. Putrescine-ABC transport (PTRCabc), EC 3.6.3.31
   ATP [cytosol] + Water [cytosol] + Putrescine [extracellular space] -> ADP [cytosol] + proton [cytosol] + hydrogenphosphate [cytosol] + Putrescine [cytosol]
   Genes: unknown gene and g.241224.CDS.912 and (g.241224.CDS.1355 or g.241224.CDS.209) and g.241224.CDS.167 and g.241224.CDS.318 and unknown genes

111. Pyridoxamine transport via ECF transporter (PYDAMabc)
   ATP [cytosol] + Water [cytosol] + Pyridoxamine [extracellular space] -> ADP [cytosol] + proton [cytosol] + hydrogenphosphate [cytosol] + Pyridoxamine [cytosol]

112. Pyridoxine transport via ECF transporter (PYDXNabc)
   ATP [cytosol] + Water [cytosol] + Pyridoxine [extracellular space] -> ADP [cytosol] + proton [cytosol] + hydrogenphosphate [cytosol] + Pyridoxine [cytosol]

113. Pyridoxal transport via ECF transporter (PYDXabc)
   ATP [cytosol] + Water [cytosol] + Pyridoxal [extracellular space] -> ADP [cytosol] + proton [cytosol] + hydrogenphosphate [cytosol] + Pyridoxal [cytosol]

114. raffinose transport via ABC system (import) (RAFFabc)
   ATP [cytosol] + Water [cytosol] + Raffinose [extracellular space] -> ADP [cytosol] + proton [cytosol] + hydrogenphosphate [cytosol] + Raffinose [cytosol]

115. riboflavin transport in via proton symport reversible (RIBFLVt2r)
   proton [extracellular space] + Riboflavin [extracellular space] <-> proton [cytosol] + Riboflavin [cytosol]
   Genes: g.241224.CDS.1628

116. D-ribose transport via ABC system (RIBabc), EC 3.6.3.17
   ATP [cytosol] + Water [cytosol] + D-ribose [extracellular space] -> ADP [cytosol] + proton [cytosol] + hydrogenphosphate [cytosol] + D-ribose [cytosol]

117. salicin transport via PEP:Pyr PTS (SALCpts)
   Phosphoenolpyruvate [cytosol] + Salicin [extracellular space] -> pyruvate [cytosol] + Salicin 6-phosphate [cytosol]
   Genes: unknown genes and g.241224.CDS.13 and g.241224.CDS.485

118. D sorbitol transport via PEPPyr PTS (SBTpts)
   Phosphoenolpyruvate [cytosol] + D-glucitol [extracellular space] -> pyruvate [cytosol] + D-Sorbitol 6-phosphate [cytosol]
   Genes: g.241224.CDS.485 and g.241224.CDS.175 and g.241224.CDS.994 and g.241224.CDS.823 and g.241224.CDS.13

119. L-serine reversible transport via proton symport (SERt2r)
   proton [extracellular space] + L-serine [extracellular space] <-> proton [cytosol] + L-serine [cytosol]

120. Siroheme transport via ABC system (SHEMEabc)
   ATP [cytosol] + Water [cytosol] + Siroheme [extracellular space] -> ADP [cytosol] + proton [cytosol] + hydrogenphosphate [cytosol] + Siroheme [cytosol]

121. sulfate transport in via proton symport (SO4t2)
   proton [extracellular space] + sulfate [extracellular space] <-> proton [cytosol] + sulfate [cytosol]
   Genes: g.241224.CDS.7

122. spermidine transport via ABC system (SPMDabc), EC 3.6.3.31
   ATP [cytosol] + Water [cytosol] + Spermidine [extracellular space] -> ADP [cytosol] + proton [cytosol] + hydrogenphosphate [cytosol] + Spermidine [cytosol]
   Genes: g.241224.CDS.167 and (g.241224.CDS.209 or g.241224.CDS.1355) and g.241224.CDS.912 and unknown genes and g.241224.CDS.318

123. Dopamine transport out via proton symport (SRTNt2)
   proton [cytosol] + serotonin(1+) [cytosol] -> proton [extracellular space] + serotonin(1+) [extracellular space]

124. succinate transport via proton symport (SUCCt2r)
   proton [extracellular space] + Succinate [extracellular space] <-> proton [cytosol] + Succinate [cytosol]

125. sucrose transport via PEP:Pyr PTS (SUCpts)
   Phosphoenolpyruvate [cytosol] + Sucrose [extracellular space] -> pyruvate [cytosol] + Sucrose 6-phosphate [cytosol]
   Genes: g.241224.CDS.434 and g.241224.CDS.13 and g.241224.CDS.434 and g.241224.CDS.485

126. Thymidine Transport in via Proton Symport Reversible (THMDt2r)
   proton [extracellular space] + Thymidine [extracellular space] <-> proton [cytosol] + Thymidine [cytosol]

127. Thiamine Transport in via Proton Antiport (THMt3)
   proton [cytosol] + Thiamin [extracellular space] <-> proton [extracellular space] + Thiamin [cytosol]
   Genes: g.241224.CDS.1600

128. L-threonine reversible transport via proton symport (THRt2r)
   proton [extracellular space] + L-threonine [extracellular space] <-> proton [cytosol] + L-threonine [cytosol]

129. trehalose transport via PEP:Pyr PTS (TREpts), EC 2.7.1.69
   Phosphoenolpyruvate [cytosol] + Trehalose [extracellular space] -> pyruvate [cytosol] + alpha,alpha-Trehalose 6-phosphate [cytosol]
   Genes: g.241224.CDS.13 and unknown gene and g.241224.CDS.485 and unknown gene

130. L-tryptophan reversible transport via proton symport (TRPt2r)
   proton [extracellular space] + L-tryptophan [extracellular space] <-> proton [cytosol] + L-tryptophan [cytosol]
   Genes: unknown gene

131. Tryptamine transport out via proton symport (TRYPTAt2)
   proton [cytosol] + tryptaminium [cytosol] -> proton [extracellular space] + tryptaminium [extracellular space]

132. Tyramine transport in via proton symport reversible (TYMt2r)
   proton [extracellular space] + tyraminium [extracellular space] <-> proton [cytosol] + tyraminium [cytosol]

133. L-tyrosine reversible transport via proton symport (TYRt2r)
   proton [extracellular space] + L-tyrosine [extracellular space] <-> proton [cytosol] + L-tyrosine [cytosol]

134. uracil transport in via proton symport (URAt2)
   proton [extracellular space] + uracil [extracellular space] -> proton [cytosol] + uracil [cytosol]
   Genes: g.241224.CDS.1600 or g.241224.CDS.100

135. Uridine Transport in via Proton Symport Reversible (URIt2r)
   proton [extracellular space] + Uridine [extracellular space] <-> proton [cytosol] + Uridine [cytosol]

136. L-valine reversible transport via proton symport (VALt2r)
   proton [extracellular space] + L-valine [extracellular space] <-> proton [cytosol] + L-valine [cytosol]
   Genes: g.241224.CDS.1605 or g.241224.CDS.819

137. xanthine transport in via proton symport (XANt2)
   proton [extracellular space] + Xanthine [extracellular space] -> proton [cytosol] + Xanthine [cytosol]
   Genes: g.241224.CDS.626

138. zinc transport via ABC system (ZNabc), EC 3.6.3.5
   ATP [cytosol] + Water [cytosol] + Zinc [extracellular space] -> ADP [cytosol] + proton [cytosol] + hydrogenphosphate [cytosol] + Zinc [cytosol]
   Genes: g.241224.CDS.1081 and g.241224.CDS.1329 and g.241224.CDS.1460

139. Major Facilitator (Mfs) Tcdb:2.A.18.6.3 (r1144)
   L-glutamate(1-) [extracellular space] + Sodium [extracellular space] -> L-glutamate(1-) [cytosol] + Sodium [cytosol]
   Genes: g.241224.CDS.46 or g.241224.CDS.1016

140. Major Facilitator(MFS) TCDB:2.A.1.14.6 (r2137)
   Chloride [extracellular space] <-> Chloride [cytosol]
   Genes: g.241224.CDS.219 or g.241224.CDS.1061

141. Copper transport via ABC system (Cuabc), EC 3.6.3.4
   ATP [cytosol] + Cu2+ [extracellular space] + Water [cytosol] -> ADP [cytosol] + Cu2+ [cytosol] + proton [cytosol] + hydrogenphosphate [cytosol]
   Genes: g.241224.CDS.1254 or g.241224.CDS.345

142. Copper export via ATPase (Cut1), EC 3.6.3, 3.6.3.4
   ATP [cytosol] + Cu2+ [cytosol] + Water [cytosol] -> ADP [cytosol] + Cu2+ [extracellular space] + proton [cytosol] + hydrogenphosphate [cytosol]
   Genes: g.241224.CDS.1254 or g.241224.CDS.345

143. potassium transport via uniport reversible (facilitated diffusion) (Kt1r)
   potassium [extracellular space] <-> potassium [cytosol]
   Genes: g.241224.CDS.1187

144. potassium proton antiporter irreversible (Kt3)
   proton [extracellular space] + potassium [cytosol] -> proton [cytosol] + potassium [extracellular space]
   Genes: g.241224.CDS.180 or g.241224.CDS.66

145. magnesium transport via ABC system (MG2abc), EC 3.6.3.2
   ATP [cytosol] + Water [cytosol] + magnesium [extracellular space] -> ADP [cytosol] + proton [cytosol] + magnesium [cytosol] + hydrogenphosphate [cytosol]
   Genes: unknown gene

146. magnesium transport in/out via permease (no H+) (MGt5)
   magnesium [cytosol] <-> magnesium [extracellular space]
   Genes: g.241224.CDS.621

Genes: g.241224.CDS.13, g.241224.CDS.485, g.241224.CDS.1068, g.241224.CDS.1107, g.241224.CDS.1070, g.241224.CDS.1030, g.241224.CDS.1158, g.241224.CDS.1082, g.241224.CDS.1025, g.241224.CDS.1458, g.241224.CDS.1233, g.241224.CDS.1600, g.241224.CDS.1254, g.241224.CDS.345, g.241224.CDS.621, g.241224.CDS.1624, g.241224.CDS.572, g.241224.CDS.684, g.241224.CDS.1429, g.241224.CDS.1482, g.241224.CDS.333, g.241224.CDS.747, g.241224.CDS.283, g.241224.CDS.1281, g.241224.CDS.1016, g.241224.CDS.1572, g.241224.CDS.679, g.241224.CDS.1410, g.241224.CDS.819, g.241224.CDS.1605, g.241224.CDS.1187, g.241224.CDS.180, g.241224.CDS.66, g.241224.CDS.690, g.241224.CDS.1184, g.241224.CDS.259, g.241224.CDS.296, g.241224.CDS.511, g.241224.CDS.165, g.241224.CDS.925, g.241224.CDS.911, g.241224.CDS.567, g.241224.CDS.625, g.241224.CDS.407, g.241224.CDS.788, g.241224.CDS.923, g.241224.CDS.274, g.241224.CDS.938, g.241224.CDS.304, g.241224.CDS.664, g.241224.CDS.495, g.241224.CDS.465, g.241224.CDS.1159, g.241224.CDS.692, g.241224.CDS.477, g.241224.CDS.117, g.241224.CDS.128, g.241224.CDS.426, g.241224.CDS.1294, g.241224.CDS.912, g.241224.CDS.1355, g.241224.CDS.209, g.241224.CDS.167, g.241224.CDS.318, g.241224.CDS.1628, g.241224.CDS.175, g.241224.CDS.994, g.241224.CDS.823, g.241224.CDS.7, g.241224.CDS.434, g.241224.CDS.100, g.241224.CDS.626, g.241224.CDS.1081, g.241224.CDS.1329, g.241224.CDS.1460, g.241224.CDS.46, g.241224.CDS.219, g.241224.CDS.1061